Glycerophospholipid metabolism in an organism or community that the file does not name (part 1 of 2)
Subsystem of E. coli iJR904 (bioasp/meneco-pp), a genome-scale metabolic model of an organism or community that the file does not name. It holds 219 reactions.
The model file names no subsystems; reactions are grouped by the subsystem or pathway that their identifiers have in BiGG, VMH, KEGG or MetaCyc, so a group may be only a fragment of its pathway.

1. Acyl-(acyl carrier protein):phosphate acyltransferase (C12:0)
   Dodecanoyl-ACP (n-C12:0ACP) + H+ + Phosphate → ACP + Dodecanoly-phosphate (n-C12:0)  (cytosol)

2. Acyl-phosphate:glycerol-3-phosphate acyltransferase (C12:0)
   Dodecanoly-phosphate (n-C12:0) + Glycerol 3-phosphate → H+ + Phosphate + 1-dodecanoyl-sn-glycerol 3-phosphate  (cytosol)

3. Acylphosphatase (C12:0)
   Dodecanoly-phosphate (n-C12:0) + H2O → Dodecanoate (n-C12:0) + 2 H+ + Phosphate  (cytosol)

4. 2-acyl-glycerophospho-ethanolamine acyltransferase (n-C12:0)
   2-Acyl-sn-glycero-3-phosphoethanolamine (n-C12:0) + ATP C10H12N5O13P3 + Dodecanoate (n-C12:0) → Diphosphate + AMP C10H12N5O7P + Phosphatidylethanolamine (didodecanoyl, n-C12:0)  (cytosol)

5. 2-acyl-glycerophospho-glycerol acyltransferase (n-C12:0)
   2-Acyl-sn-glycero-3-phosphoglycerol (n-C12:0) + ATP C10H12N5O13P3 + Dodecanoate (n-C12:0) → Phosphatidylglycerol (didodecanoyl, n-C12:0) + Diphosphate + AMP C10H12N5O7P  (cytosol)

6. Lysophospholipase L2 (acyltransferase, 2-acyl-glycerophosphoethanolamine, n-C12:0)
   2-Acyl-sn-glycero-3-phosphoethanolamine (n-C12:0) + Phosphatidylglycerol (didodecanoyl, n-C12:0) → Sn-Glycero-3-phosphoethanolamine + Acyl phosphatidylglycerol (n-C12:0)  (cytosol)

7. Glycerophosphodiester phosphodiesterase (Glycerophosphoethanolamine), EC 3.1.4.2, 3.1.4.46
   Sn-Glycero-3-phosphoethanolamine + H2O → H+ + Glycerol 3-phosphate + Ethanolamine  (cytosol)

8. Acyl-phosphate:glycerol-3-phosphate acyltransferase (C14:0)
   Glycerol 3-phosphate + Tetradecanoyl-phosphate (n-C14:0) → 1-tetradecanoyl-sn-glycerol 3-phosphate + H+ + Phosphate  (cytosol)

9. 1-tetradecanoyl-sn-glycerol 3-phosphate O-acyltransferase (n-C14:0), EC 2.3.1.51
   1-tetradecanoyl-sn-glycerol 3-phosphate + Myristoyl-ACP (n-C14:0ACP) → 1,2-ditetradecanoyl-sn-glycerol 3-phosphate + ACP  (cytosol)

10. CDP-diacylglycerol synthetase (n-C14:0), EC 2.7.7.41
   CTP C9H12N3O14P3 + H+ + 1,2-ditetradecanoyl-sn-glycerol 3-phosphate → CDP-1,2-ditetradecanoylglycerol + Diphosphate  (cytosol)

11. CDP-Diacylglycerol pyrophostatase (n-C14:0), EC 3.6.1.26
   CDP-1,2-ditetradecanoylglycerol + H2O → 1,2-ditetradecanoyl-sn-glycerol 3-phosphate + 2 H+ + CMP C9H12N3O8P  (cytosol)

12. Phosphatidate phosphatase (n-C14:0)
   H2O + 1,2-ditetradecanoyl-sn-glycerol 3-phosphate → 1,2-Diacyl-sn-glycerol (ditetradecanoyl, n-C14:0) + Phosphate  (cytosol)

13. Phosphatidylserine syntase (n-C14:0)
   CDP-1,2-ditetradecanoylglycerol + ser-L → H+ + Phosphatidylserine (ditetradecanoyl, n-C14:0) + CMP C9H12N3O8P  (cytosol)

14. Phosphatidylserine decarboxylase (n-C14:0)
   H+ + Phosphatidylserine (ditetradecanoyl, n-C14:0) → CO2 + Phosphatidylethanolamine (ditetradecanoyl, n-C14:0)  (cytosol)

15. Acyl-phosphate:glycerol-3-phosphate acyltransferase (C14:1)
   Glycerol 3-phosphate + Tetradecanoyl-phosphate (n-C14:1) → H+ + Phosphate + 1-tetradec-7-enoyl-sn-glycerol 3-phosphate  (cytosol)

16. 1-tetradec-7-enoyl-sn-glycerol 3-phosphate O-acyltransferase (n-C14:1), EC 2.3.1.51
   1-tetradec-7-enoyl-sn-glycerol 3-phosphate + Cis-tetradec-7-enoyl-[acyl-carrier protein] (n-C14:1) → 1,2-ditetradec-7-enoyl-sn-glycerol 3-phosphate + ACP  (cytosol)

17. CDP-diacylglycerol synthetase (n-C14:1), EC 2.7.7.41
   CTP C9H12N3O14P3 + H+ + 1,2-ditetradec-7-enoyl-sn-glycerol 3-phosphate → CDP-1,2-ditetradec-7-enoylglycerol + Diphosphate  (cytosol)

18. CDP-Diacylglycerol pyrophostatase (n-C14:1), EC 3.6.1.26
   CDP-1,2-ditetradec-7-enoylglycerol + H2O → 2 H+ + 1,2-ditetradec-7-enoyl-sn-glycerol 3-phosphate + CMP C9H12N3O8P  (cytosol)

19. Phosphatidate phosphatase (n-C14:1)
   H2O + 1,2-ditetradec-7-enoyl-sn-glycerol 3-phosphate → 1,2-Diacyl-sn-glycerol (ditetradec-7-enoyl, n-C14:1) + Phosphate  (cytosol)

20. Diacylglycerol kinase (n-C14:1)
   1,2-Diacyl-sn-glycerol (ditetradec-7-enoyl, n-C14:1) + ATP C10H12N5O13P3 → ADP C10H12N5O10P2 + H+ + 1,2-ditetradec-7-enoyl-sn-glycerol 3-phosphate  (cytosol)

21. Phosphatidylglycerol synthase (n-C14:1)
   CDP-1,2-ditetradec-7-enoylglycerol + Glycerol 3-phosphate → Phosphatidylglycerophosphate (ditetradec-7-enoyl, n-C14:1) + H+ + CMP C9H12N3O8P  (cytosol)

22. Phosphatidylserine syntase (n-C14:1)
   CDP-1,2-ditetradec-7-enoylglycerol + ser-L → H+ + Phosphatidylserine (ditetradec-7-enoyl, n-C14:1) + CMP C9H12N3O8P  (cytosol)

23. Phosphatidylserine decarboxylase (n-C14:1)
   H+ + Phosphatidylserine (ditetradec-7-enoyl, n-C14:1) → CO2 + Phosphatidylethanolamine (ditetradec-7-enoyl, n-C14:1)  (cytosol)

24. Acyl-phosphate:glycerol-3-phosphate acyltransferase (C16:0)
   Glycerol 3-phosphate + Hexadecanoyl-phosphate (n-C16:0) → H+ + Phosphate + 1-hexadecanoyl-sn-glycerol 3-phosphate  (cytosol)

25. 1-hexadecanoyl-sn-glycerol 3-phosphate O-acyltransferase (n-C16:0), EC 2.3.1.51
   1-hexadecanoyl-sn-glycerol 3-phosphate + Palmitoyl-ACP (n-C16:0ACP) → ACP + 1,2-dihexadecanoyl-sn-glycerol 3-phosphate  (cytosol)

26. CDP-diacylglycerol synthetase (n-C16:0), EC 2.7.7.41
   CTP C9H12N3O14P3 + H+ + 1,2-dihexadecanoyl-sn-glycerol 3-phosphate → CDP-1,2-dihexadecanoylglycerol + Diphosphate  (cytosol)

27. CDP-Diacylglycerol pyrophostatase (n-C16:0), EC 3.6.1.26
   CDP-1,2-dihexadecanoylglycerol + H2O → 2 H+ + CMP C9H12N3O8P + 1,2-dihexadecanoyl-sn-glycerol 3-phosphate  (cytosol)

28. Phosphatidylserine syntase (n-C16:0), EC 2.7.8.8
   CDP-1,2-dihexadecanoylglycerol + ser-L → Phosphatidylserine (dihexadecanoyl, n-C16:0) + H+ + CMP C9H12N3O8P  (cytosol)

29. Phosphatidylserine decarboxylase (n-C16:0), EC 4.1.1.65
   H+ + Phosphatidylserine (dihexadecanoyl, n-C16:0) → CO2 + Phosphatidylethanolamine (dihexadecanoyl, n-C16:0)  (cytosol)

30. Acyl-phosphate:glycerol-3-phosphate acyltransferase (C16:1)
   Glycerol 3-phosphate + Hexadecanoyl-phosphate (n-C16:1) → H+ + 1-hexadec-9-enoyl-sn-glycerol 3-phosphate + Phosphate  (cytosol)

31. Acyl-phosphate:glycerol-3-phosphate acyltransferase (C18:0)
   Glycerol 3-phosphate + Octadecanoyl-phosphate (n-C18:0) → H+ + 1-octadecanoyl-sn-glycerol 3-phosphate + Phosphate  (cytosol)

32. 1-octadecanoyl-sn-glycerol 3-phosphate O-acyltransferase (n-C18:0), EC 2.3.1.51
   1-octadecanoyl-sn-glycerol 3-phosphate + Octadecanoyl-ACP (n-C18:0ACP) → ACP + 1,2-dioctadecanoyl-sn-glycerol 3-phosphate  (cytosol)

33. CDP-diacylglycerol synthetase (n-C18:0), EC 2.7.7.41
   CTP C9H12N3O14P3 + H+ + 1,2-dioctadecanoyl-sn-glycerol 3-phosphate → Diphosphate + CDP-1,2-dioctadecanoylglycerol  (cytosol)

34. CDP-Diacylglycerol pyrophostatase (n-C18:0), EC 3.6.1.26
   CDP-1,2-dioctadecanoylglycerol + H2O → 2 H+ + CMP C9H12N3O8P + 1,2-dioctadecanoyl-sn-glycerol 3-phosphate  (cytosol)

35. Phosphatidate phosphatase (n-C18:0)
   H2O + 1,2-dioctadecanoyl-sn-glycerol 3-phosphate → Phosphate + 1,2-Diacyl-sn-glycerol (dioctadecanoyl, n-C18:0)  (cytosol)

36. Diacylglycerol kinase (n-C18:0)
   1,2-Diacyl-sn-glycerol (dioctadecanoyl, n-C18:0) + ATP C10H12N5O13P3 → ADP C10H12N5O10P2 + H+ + 1,2-dioctadecanoyl-sn-glycerol 3-phosphate  (cytosol)

37. Phosphatidylserine syntase (n-C18:0), EC 2.7.8.8
   CDP-1,2-dioctadecanoylglycerol + ser-L → H+ + Phosphatidylserine (dioctadecanoyl, n-C18:0) + CMP C9H12N3O8P  (cytosol)

38. Phosphatidylserine decarboxylase (n-C18:0), EC 4.1.1.65
   H+ + Phosphatidylserine (dioctadecanoyl, n-C18:0) → CO2 + Phosphatidylethanolamine (dioctadecanoyl, n-C18:0)  (cytosol)

39. Glycerol-3-phosphate acyltransferase (C14:0), EC 2.3.1.15
   Glycerol 3-phosphate + Myristoyl-ACP (n-C14:0ACP) → 1-tetradecanoyl-sn-glycerol 3-phosphate + ACP  (cytosol)

40. Glycerol-3-phosphate acyltransferase (C14:1), EC 2.3.1.15
   Glycerol 3-phosphate + Cis-tetradec-7-enoyl-[acyl-carrier protein] (n-C14:1) → ACP + 1-tetradec-7-enoyl-sn-glycerol 3-phosphate  (cytosol)

41. Glycerol-3-phosphate acyltransferase (C16:0), EC 2.3.1.15
   Glycerol 3-phosphate + Palmitoyl-ACP (n-C16:0ACP) → ACP + 1-hexadecanoyl-sn-glycerol 3-phosphate  (cytosol)

42. Glycerol-3-phosphate acyltransferase (C16:1), EC 2.3.1.15
   Glycerol 3-phosphate + Cis-hexadec-9-enoyl-[acyl-carrier protein] (n-C16:1) → 1-hexadec-9-enoyl-sn-glycerol 3-phosphate + ACP  (cytosol)

43. Glycerol-3-phosphate acyltransferase (C18:0), EC 2.3.1.15
   Glycerol 3-phosphate + Octadecanoyl-ACP (n-C18:0ACP) → 1-octadecanoyl-sn-glycerol 3-phosphate + ACP  (cytosol)

44. Glycerol-3-phosphate acyltransferase (C18:1), EC 2.3.1.15
   Glycerol 3-phosphate + Cis-octadec-11-enoyl-[acyl-carrier protein] (n-C18:1) → 1-octadec-11-enoyl-sn-glycerol 3-phosphate + ACP  (cytosol)

45. 1-octadec-7-enoyl-sn-glycerol 3-phosphate O-acyltransferase (n-C18:1), EC 2.3.1.51
   1-octadec-11-enoyl-sn-glycerol 3-phosphate + Cis-octadec-11-enoyl-[acyl-carrier protein] (n-C18:1) → 1,2-dioctadec-11-enoyl-sn-glycerol 3-phosphate + ACP  (cytosol)

46. CDP-diacylglycerol synthetase (n-C18:1), EC 2.7.7.41
   CTP C9H12N3O14P3 + H+ + 1,2-dioctadec-11-enoyl-sn-glycerol 3-phosphate → CDP-1,2-dioctadec-11-enoylglycerol + Diphosphate  (cytosol)

47. CDP-Diacylglycerol pyrophostatase (n-C18:1), EC 3.6.1.26
   CDP-1,2-dioctadec-11-enoylglycerol + H2O → 1,2-dioctadec-11-enoyl-sn-glycerol 3-phosphate + 2 H+ + CMP C9H12N3O8P  (cytosol)

48. Phosphatidate phosphatase (n-C18:1)
   H2O + 1,2-dioctadec-11-enoyl-sn-glycerol 3-phosphate → 1,2-Diacyl-sn-glycerol (dioctadec-11-enoyl, n-C18:1) + Phosphate  (cytosol)

49. Diacylglycerol kinase (n-C18:1)
   1,2-Diacyl-sn-glycerol (dioctadec-11-enoyl, n-C18:1) + ATP C10H12N5O13P3 → 1,2-dioctadec-11-enoyl-sn-glycerol 3-phosphate + ADP C10H12N5O10P2 + H+  (cytosol)

50. Phosphatidylglycerol synthase (n-C18:1), EC 2.7.8.5
   CDP-1,2-dioctadec-11-enoylglycerol + Glycerol 3-phosphate → H+ + CMP C9H12N3O8P + Phosphatidylglycerophosphate (dioctadec-11-enoyl, n-C18:1)  (cytosol)

51. Phosphatidylglycerol phosphate phosphatase (n-C18:1), EC 3.1.3.27
   H2O + Phosphatidylglycerophosphate (dioctadec-11-enoyl, n-C18:1) → Phosphate + Phosphatidylglycerol (dioctadec-11-enoyl, n-C18:1)  (cytosol)

52. Cyclopropane fatty acid synthase (Phosphatidylglycerol, n-C18:0), EC 2.1.1.79
   2 S-Adenosyl-L-methionine + Phosphatidylglycerol (dioctadec-11-enoyl, n-C18:1) → 2 H+ + Cyclopropane phosphatidylglycerol (dioctadec-11,12-cyclo-anoyl, n-C18:0 cyclo) + 2 S-Adenosyl-L-homocysteine  (cytosol)

53. Lysophospholipase L2 (acyltransferase, 2-acyl-glycerophosphoglycerol, n-C18:1)
   2-Acyl-sn-glycero-3-phosphoglycerol (n-C18:1) + Phosphatidylglycerol (dioctadec-11-enoyl, n-C18:1) → Glycerophosphoglycerol + Acyl phosphatidylglycerol (n-C18:1)  (cytosol)

54. Glycerophosphodiester phosphodiesterase (Glycerophosphoglycerol), EC 3.1.4.46
   Glycerophosphoglycerol + H2O → H+ + Glycerol 3-phosphate + Glycerol  (cytosol)

55. Phosphatidylglycerol synthase (n-C12:0), EC 2.7.8.5
   CDP-1,2-didodecanoylglycerol + Glycerol 3-phosphate → H+ + CMP C9H12N3O8P + Phosphatidylglycerophosphate (didodecanoyl, n-C12:0)  (cytosol)

56. Phosphatidylglycerol phosphate phosphatase (n-C14:0), EC 3.1.3.27
   H2O + Phosphatidylglycerophosphate (didodecanoyl, n-C12:0) → Phosphatidylglycerol (didodecanoyl, n-C12:0) + Phosphate  (cytosol)

57. Lysophospholipase L2 (acyltransferase, 2-acyl-glycerophosphoglycerol, n-C12:0)
   2-Acyl-sn-glycero-3-phosphoglycerol (n-C12:0) + Phosphatidylglycerol (didodecanoyl, n-C12:0) → Glycerophosphoglycerol + Acyl phosphatidylglycerol (n-C12:0)  (cytosol)

58. Phosphatidylglycerol synthase (n-C16:1), EC 2.7.8.5
   CDP-1,2-dihexadec-9-enoylglycerol + Glycerol 3-phosphate → H+ + Phosphatidylglycerophosphate (dihexadec-9-enoyl, n-C16:1) + CMP C9H12N3O8P  (cytosol)

59. Phosphatidylglycerol phosphate phosphatase (n-C16:1), EC 3.1.3.27
   H2O + Phosphatidylglycerophosphate (dihexadec-9-enoyl, n-C16:1) → Phosphate + Phosphatidylglycerol (dihexadec-9-enoyl, n-C16:1)  (cytosol)

60. Cyclopropane fatty acid synthase (Phosphatidylglycerol, n-C16:0), EC 2.1.1.79
   2 S-Adenosyl-L-methionine + Phosphatidylglycerol (dihexadec-9-enoyl, n-C16:1) → 2 H+ + Cyclopropane phosphatidylglycerol (dihexadec-9,10-cyclo-anoyl, n-C16:0 cyclo) + 2 S-Adenosyl-L-homocysteine  (cytosol)

61. Lysophospholipase L2 (acyltransferase, 2-acyl-glycerophosphoethanolamine, n-C16:1)
   2-Acyl-sn-glycero-3-phosphoethanolamine (n-C16:1) + Phosphatidylglycerol (dihexadec-9-enoyl, n-C16:1) → Sn-Glycero-3-phosphoethanolamine + Acyl phosphatidylglycerol (n-C16:1)  (cytosol)

62. Lysophospholipase L2 (acyltransferase, 2-acyl-glycerophosphoglycerol, n-C16:1)
   2-Acyl-sn-glycero-3-phosphoglycerol (n-C16:1) + Phosphatidylglycerol (dihexadec-9-enoyl, n-C16:1) → Acyl phosphatidylglycerol (n-C16:1) + Glycerophosphoglycerol  (cytosol)

63. Phosphatidylserine syntase (n-C18:1), EC 2.7.8.8
   CDP-1,2-dioctadec-11-enoylglycerol + ser-L → H+ + Phosphatidylserine (dioctadec-11-enoyl, n-C18:1) + CMP C9H12N3O8P  (cytosol)

64. Phosphatidylserine decarboxylase (n-C18:1), EC 4.1.1.65
   H+ + Phosphatidylserine (dioctadec-11-enoyl, n-C18:1) → CO2 + Phosphatidylethanolamine (dioctadec-11-enoyl, n-C18:1)  (cytosol)

65. Cyclopropane fatty acid synthase (Phosphatidylethanolamine, n-C18:0), EC 2.1.1.79
   2 S-Adenosyl-L-methionine + Phosphatidylethanolamine (dioctadec-11-enoyl, n-C18:1) → Cyclopropane phosphatidylethanolamine (dioctadec-11,12-cyclo-anoyl, n-C18:0 cyclo) + 2 H+ + 2 S-Adenosyl-L-homocysteine  (cytosol)

66. Acyl-(acyl carrier protein):phosphate acyltransferase (C14:0)
   H+ + Myristoyl-ACP (n-C14:0ACP) + Phosphate → ACP + Tetradecanoyl-phosphate (n-C14:0)  (cytosol)

67. Acylphosphatase (C14:0)
   H2O + Tetradecanoyl-phosphate (n-C14:0) → 2 H+ + Tetradecanoate (n-C14:0) + Phosphate  (cytosol)

68. 2-acyl-glycerophospho-glycerol acyltransferase (n-C14:0)
   2-Acyl-sn-glycero-3-phosphoglycerol (n-C14:0) + ATP C10H12N5O13P3 + Tetradecanoate (n-C14:0) → Diphosphate + AMP C10H12N5O7P + Phosphatidylglycerol (ditetradecanoyl, n-C14:0)  (cytosol)

69. Lysophospholipase L2 (acyltransferase, 2-acyl-glycerophosphoglycerol, n-C14:0)
   2-Acyl-sn-glycero-3-phosphoglycerol (n-C14:0) + Phosphatidylglycerol (ditetradecanoyl, n-C14:0) → Glycerophosphoglycerol + Acyl phosphatidylglycerol (n-C14:0)  (cytosol)

70. Acyl-(acyl carrier protein):phosphate acyltransferase (C14:1)
   H+ + Phosphate + Cis-tetradec-7-enoyl-[acyl-carrier protein] (n-C14:1) → Tetradecanoyl-phosphate (n-C14:1) + ACP  (cytosol)

71. Acyl-(acyl carrier protein):phosphate acyltransferase (C16:0)
   H+ + Palmitoyl-ACP (n-C16:0ACP) + Phosphate → Hexadecanoyl-phosphate (n-C16:0) + ACP  (cytosol)

72. Acylphosphatase (C16:0)
   H2O + Hexadecanoyl-phosphate (n-C16:0) → 2 H+ + Hexadecanoate (n-C16:0) + Phosphate  (cytosol)

73. 2-acyl-glycerophospho-ethanolamine acyltransferase (n-C16:0), EC 2.3.1.40
   2-Acyl-sn-glycero-3-phosphoethanolamine (n-C16:0) + ATP C10H12N5O13P3 + Hexadecanoate (n-C16:0) → Phosphatidylethanolamine (dihexadecanoyl, n-C16:0) + Diphosphate + AMP C10H12N5O7P  (cytosol)

74. 2-acyl-glycerophospho-glycerol acyltransferase (n-C16:0)
   2-Acyl-sn-glycero-3-phosphoglycerol (n-C16:0) + ATP C10H12N5O13P3 + Hexadecanoate (n-C16:0) → Phosphatidylglycerol (dihexadecanoyl, n-C16:0) + Diphosphate + AMP C10H12N5O7P  (cytosol)

75. Lysophospholipase L2 (acyltransferase, 2-acyl-glycerophosphoethanolamine, n-C16:0)
   2-Acyl-sn-glycero-3-phosphoethanolamine (n-C16:0) + Phosphatidylglycerol (dihexadecanoyl, n-C16:0) → Sn-Glycero-3-phosphoethanolamine + Acyl phosphatidylglycerol (n-C16:0)  (cytosol)

76. Acyl-(acyl carrier protein):phosphate acyltransferase (C16:1)
   H+ + Cis-hexadec-9-enoyl-[acyl-carrier protein] (n-C16:1) + Phosphate → ACP + Hexadecanoyl-phosphate (n-C16:1)  (cytosol)

77. Acylphosphatase (C16:1)
   H2O + Hexadecanoyl-phosphate (n-C16:1) → 2 H+ + Hexadecenoate (n-C16:1) + Phosphate  (cytosol)

78. 2-acyl-glycerophospho-ethanolamine acyltransferase (n-C16:1)
   2-Acyl-sn-glycero-3-phosphoethanolamine (n-C16:1) + ATP C10H12N5O13P3 + Hexadecenoate (n-C16:1) → Phosphatidylethanolamine (dihexadec-9enoyl, n-C16:1) + Diphosphate + AMP C10H12N5O7P  (cytosol)

79. Cyclopropane fatty acid synthase (Phosphatidylethanolamine, n-C16:0), EC 2.1.1.79
   2 S-Adenosyl-L-methionine + Phosphatidylethanolamine (dihexadec-9enoyl, n-C16:1) → 2 H+ + Cyclopropane phosphatidylethanolamine (dihexadec-9,10-cyclo-anoyl, n-C16:0 cyclo) + 2 S-Adenosyl-L-homocysteine  (cytosol)

80. 2-acyl-glycerophospho-glycerol acyltransferase (n-C16:1)
   2-Acyl-sn-glycero-3-phosphoglycerol (n-C16:1) + ATP C10H12N5O13P3 + Hexadecenoate (n-C16:1) → Diphosphate + AMP C10H12N5O7P + Phosphatidylglycerol (dihexadec-9-enoyl, n-C16:1)  (cytosol)

81. Acyl-(acyl carrier protein):phosphate acyltransferase (C18:0)
   H+ + Octadecanoyl-ACP (n-C18:0ACP) + Phosphate → ACP + Octadecanoyl-phosphate (n-C18:0)  (cytosol)

82. Acylphosphatase (C18:0)
   H2O + Octadecanoyl-phosphate (n-C18:0) → 2 H+ + Octadecanoate (n-C18:0) + Phosphate  (cytosol)

83. 2-acyl-glycerophospho-ethanolamine acyltransferase (n-C18:0), EC 2.3.1.40
   2-Acyl-sn-glycero-3-phosphoethanolamine (n-C18:0) + ATP C10H12N5O13P3 + Octadecanoate (n-C18:0) → Phosphatidylethanolamine (dioctadecanoyl, n-C18:0) + Diphosphate + AMP C10H12N5O7P  (cytosol)

84. 2-acyl-glycerophospho-glycerol acyltransferase (n-C18:0)
   2-Acyl-sn-glycero-3-phosphoglycerol (n-C18:0) + ATP C10H12N5O13P3 + Octadecanoate (n-C18:0) → Phosphatidylglycerol (dioctadecanoyl, n-C18:0) + Diphosphate + AMP C10H12N5O7P  (cytosol)

85. Lysophospholipase L2 (acyltransferase, 2-acyl-glycerophosphoethanolamine, n-C18:0)
   2-Acyl-sn-glycero-3-phosphoethanolamine (n-C18:0) + Phosphatidylglycerol (dioctadecanoyl, n-C18:0) → Sn-Glycero-3-phosphoethanolamine + Acyl phosphatidylglycerol (n-C18:0)  (cytosol)

86. Lysophospholipase L2 (acyltransferase, 2-acyl-glycerophosphoglycerol, n-C18:0)
   2-Acyl-sn-glycero-3-phosphoglycerol (n-C18:0) + Phosphatidylglycerol (dioctadecanoyl, n-C18:0) → Glycerophosphoglycerol + Acyl phosphatidylglycerol (n-C18:0)  (cytosol)

87. Acyl-(acyl carrier protein):phosphate acyltransferase (C18:1)
   H+ + Cis-octadec-11-enoyl-[acyl-carrier protein] (n-C18:1) + Phosphate → ACP + Octadecanoyl-phosphate (n-C18:1)  (cytosol)

88. Acylphosphatase (C18:1)
   H2O + Octadecanoyl-phosphate (n-C18:1) → 2 H+ + Octadecenoate (n-C18:1) + Phosphate  (cytosol)

89. 2-acyl-glycerophospho-ethanolamine acyltransferase (n-C18:1)
   2-Acyl-sn-glycero-3-phosphoethanolamine (n-C18:1) + ATP C10H12N5O13P3 + Octadecenoate (n-C18:1) → Phosphatidylethanolamine (dioctadec-11-enoyl, n-C18:1) + Diphosphate + AMP C10H12N5O7P  (cytosol)

90. Apolipoprotein N-acyltransferase (phosphatidylethanolamine, periplasm)
   Applipoprotein + Phosphatidylethanolamine (dihexadecanoyl, n-C16:0) → 2-Acyl-sn-glycero-3-phosphoethanolamine (n-C16:0) + Lipoprotein  (periplasm)

91. Aldose reductase (acetol)
   Acetol cytosol + H+ + Nicotinamide adenine dinucleotide - reduced → Nicotinamide adenine dinucleotide + (R)-Propane-1,2-diol  (cytosol)

92. Diacylglycerol kinase (n-C16:0), EC 2.7.1.107
   1,2-Diacyl-sn-glycerol (dihexadecanoyl, n-C16:0) + ATP C10H12N5O13P3 → ADP C10H12N5O10P2 + H+ + 1,2-dihexadecanoyl-sn-glycerol 3-phosphate  (cytosol)

93. Glycerophosphodiester phosphodiesterase (Glycerophosphocholine), EC 3.1.4.2, 3.1.4.46
   Sn-Glycero-3-phosphocholine + H2O → Choline C5H14NO + H+ + Glycerol 3-phosphate  (cytosol)

94. Glycerophosphodiester phosphodiesterase (Glycerophosphocholine), EC 3.1.4.2, 3.1.4.46
   Sn-Glycero-3-phosphocholine + H2O → Glycerol 3-phosphate + Choline C5H14NO + H+  (periplasm)

95. Glycerophosphodiester phosphodiesterase (Glycerophosphoserine), EC 3.1.4.46
   Glycerophosphoserine + H2O → H+ + ser-L + Glycerol 3-phosphate  (cytosol)

96. Phosphatidylserine syntase (n-C12:0), EC 2.7.8.8
   CDP-1,2-didodecanoylglycerol + ser-L → H+ + Phosphatidylserine (didodecanoyl, n-C12:0) + CMP C9H12N3O8P  (cytosol)

97. Phosphatidylserine decarboxylase (n-C12:0), EC 4.1.1.65
   H+ + Phosphatidylserine (didodecanoyl, n-C12:0) → CO2 + Phosphatidylethanolamine (didodecanoyl, n-C12:0)  (cytosol)

98. Phosphatidylserine syntase (n-C16:1), EC 2.7.8.8
   CDP-1,2-dihexadec-9-enoylglycerol + ser-L → H+ + Phosphatidylserine (dihexadec-9-enoyl, n-C16:1) + CMP C9H12N3O8P  (cytosol)

99. Phosphatidylserine decarboxylase (n-C16:1), EC 4.1.1.65
   H+ + Phosphatidylserine (dihexadec-9-enoyl, n-C16:1) → CO2 + Phosphatidylethanolamine (dihexadec-9enoyl, n-C16:1)  (cytosol)

100. Glycerophosphodiester phosphodiesterase (Glycerophosphoserine), EC 3.1.4.46
   Glycerophosphoserine + H2O → Glycerol 3-phosphate + ser-L + H+  (periplasm)

101. Glycerophosphodiester phosphodiesterase (Glycerophosphoinositol), EC 3.1.4.44
   Sn-Glycero-3-phospho-1-inositol + H2O → H+ + Myo-Inositol + Glycerol 3-phosphate  (cytosol)

102. Glycerophosphodiester phosphodiesterase (Glycerophosphoinositol), EC 3.1.4.44
   Sn-Glycero-3-phospho-1-inositol + H2O → Glycerol 3-phosphate + Myo-Inositol + H+  (periplasm)

103. Lysophospholipase L1 (2-acylglycerophosphoglycerol, n-C18:0) (periplasm)
   1-Acyl-sn-glycero-3-phosphoglycerol (n-C18:0) + H2O → Octadecanoate (n-C18:0) + H+ + Glycerophosphoglycerol  (periplasm)

104. Glycerophosphodiester phosphodiesterase (Glycerophosphoglycerol), EC 3.1.4.46
   Glycerophosphoglycerol + H2O → Glycerol 3-phosphate + Glycerol + H+  (periplasm)

105. Cardiolipin synthase (periplasmic, n-C12:0)
   2 Phosphatidylglycerol (didodecanoyl, n-C12:0) ⇌ Glycerol + Cardiolipin (tetradodecanoyl, n-C12:0)  (periplasm)

106. Cardiolipin hydrolase (periplasm, n-C12:0)
   Cardiolipin (tetradodecanoyl, n-C12:0) + H2O → Phosphatidylglycerol (didodecanoyl, n-C12:0) + 1,2-didodecanoyl-sn-glycerol 3-phosphate + H+  (periplasm)

107. Phosphatidate phosphatase (periplasmic, n-C12:0)
   H2O + 1,2-didodecanoyl-sn-glycerol 3-phosphate → 1,2-Diacyl-sn-glycerol (didodecanoyl, n-C12:0) + Phosphate  (periplasm)

108. Phospholipase A1 (phosphatidate, n-C12:0) (periplasm), EC 3.1.1.32
   H2O + 1,2-didodecanoyl-sn-glycerol 3-phosphate → Dodecanoate (n-C12:0) + 2-dodecanoyl-sn-glycerol 3-phosphate  (periplasm)

109. Phospholipase A2 (phosphatidate, n-C12:0) (periplasm), EC 3.1.1.4
   H2O + 1,2-didodecanoyl-sn-glycerol 3-phosphate → Dodecanoate (n-C12:0) + 1-dodecanoyl-sn-glycerol 3-phosphate + H+  (periplasm)

110. Lysophospholipase L1 (2-acylglycerophosphotidate, n-C12:0) (periplasm), EC 3.1.1.5
   1-dodecanoyl-sn-glycerol 3-phosphate + H2O → Glycerol 3-phosphate + Dodecanoate (n-C12:0) + H+  (periplasm)

111. Phospholipase A1 (phosphatidylglycerol, n-C12:0) (periplasm)
   H2O + Phosphatidylglycerol (didodecanoyl, n-C12:0) → Dodecanoate (n-C12:0) + H+ + 2-Acyl-sn-glycero-3-phosphoglycerol (n-C12:0)  (periplasm)

112. Phospholipase A2 (phosphatidylglycerol, n-C12:0) (periplasm)
   H2O + Phosphatidylglycerol (didodecanoyl, n-C12:0) → 1-Acyl-sn-glycero-3-phosphoglycerol (n-C12:0) + Dodecanoate (n-C12:0) + H+  (periplasm)